E. coli pgi21h (JBEI/jqmm): Citric Acid Cycle
Organism: Escherichia coli str. K-12 substr. MG1655
13 reactions and 25 genes.

1. Aconitate hydratase (ACONT), EC 4.2.1.3
   Citrate → Isocitrate  (cytosol)
   Genes: acnA or acnB

2. Isocitrate dehydrogenase (NADP) (ICDHyr), EC 1.1.1.42
   Isocitrate + Nicotinamide adenine dinucleotide phosphate → 2 Oxoglutarate + CO2 + Nicotinamide adenine dinucleotide phosphate reduced  (cytosol)
   Genes: icd

3. 2-Oxogluterate dehydrogenase (AKGDH), EC 1.2.1.52, 1.2.4.2, 1.8.1.4
   2 Oxoglutarate + Coenzyme A + Nicotinamide adenine dinucleotide → CO2 + Nicotinamide adenine dinucleotide reduced + Succinyl CoA  (cytosol)
   Genes: lpd and sucA and sucB

4. Succinyl-CoA synthetase (ADP-forming) (SUCOAS), EC 6.2.1.5
   ATP + Coenzyme A + Succinate ⇌ ADP + Phosphate + Succinyl CoA  (cytosol)
   Genes: sucC and sucD

5. Citrate lyase (CITL), EC 4.1.3.6
   Citrate → Acetate + Oxaloacetate  (cytosol)
   Genes: citF and citE and citD

6. Citrate synthase (CS), EC 2.3.3.1, 2.3.3.16, 2.3.3.3
   Acetyl CoA + H2O + Oxaloacetate → Citrate + Coenzyme A + H  (cytosol)
   Genes: gltA

7. Malate dehydrogenase (MDH), EC 1.1.1.299, 1.1.1.37
   L Malate + Nicotinamide adenine dinucleotide ⇌ H + Nicotinamide adenine dinucleotide reduced + Oxaloacetate  (cytosol)
   Genes: mdh

8. Fumarate reductase (FRD2)
   Fumarate + Menaquinol 8 → Menaquinone 8 + Succinate  (cytosol)
   Genes: frdD and frdC and frdB and frdA

9. Malate dehydrogenase (menaquinone 8 as acceptor) (MDH3)
   L Malate + Menaquinone 8 → Menaquinol 8 + Oxaloacetate  (cytosol)
   Genes: mqo

10. SUCD1i
   Flavin adenine dinucleotide oxidized + Succinate → Flavin adenine dinucleotide reduced + Fumarate  (cytosol)
   Genes: sdhC and sdhD and sdhA and sdhB

11. Fumarate reductase (FRD3), EC 1.3.99.1
   2 Demethylmenaquinol 8 + Fumarate → 2 Demethylmenaquinone 8 + Succinate  (cytosol)
   Genes: frdD and frdC and frdB and frdA

12. Fumarase (FUM), EC 4.2.1.2
   Fumarate + H2O → L Malate  (cytosol)
   Genes: fumA or fumB or fumC

13. Malate dehydrogenase (ubiquinone 8 as acceptor) (MDH2)
   L Malate + Ubiquinone 8 → Oxaloacetate + Ubiquinol 8  (cytosol)
   Genes: mqo

Genes: acnA, acnB, lpd, sucA, sucB, citF, citE, citD, gltA, frdD, frdC, frdB, frdA, fumA, fumB, fumC, icd, mdh, mqo, sdhC, sdhD, sdhA, sdhB, sucC, sucD